A KEGG organism pathway
Organism: Yersinia pseudotuberculosis IP 32953 (serotype 1) (Prokaryotes > Bacteria > Enterobacteria > Yersinia)
Derived from the reference map by orthology, which does not show that the pathway is active here.

[Reaction sequence 1 (genes listed for only part of it)]
1. L-Glutamate => 4-Aminobutanoate. Reaction R00261. No gene is listed for this step.
2. 4-Aminobutanoate <=> Succinate semialdehyde. 4-Aminobutanoate + 2-Oxoglutarate <=> Succinate semialdehyde + L-Glutamate (R01648, EC 2.6.1.19). Catalysed by 4-aminobutyrate aminotransferase: gabT (BZ17_3821).
3. Succinate semialdehyde => Succinate. Succinate semialdehyde + NAD+ + H2O <=> Succinate + NADH + H+ (R00713, EC 1.2.1.16). Catalysed by succinate-semialdehyde dehydrogenase / glutarate-semialdehyde dehydrogenase: gabD (BZ17_1199), BZ17_3056. Alternatively: Succinate semialdehyde + NADP+ + H2O <=> Succinate + NADPH + H+ (R00714, EC 1.2.1.16, 1.2.1.79). Catalysed by succinate-semialdehyde dehydrogenase / glutarate-semialdehyde dehydrogenase: gabD, BZ17_3056.

[Further reactions]
* L-Glutamate <=> Ammonia + 2-Oxoglutarate. L-Glutamate + NADP+ + H2O <=> 2-Oxoglutarate + Ammonia + NADPH + H+ (R00248, EC 1.4.1.13, 1.4.1.4). Catalysed by glutamate dehydrogenase (NADP+): gdhA (BZ17_2772); glutamate synthase (NADPH) large chain: BZ17_3100; glutamate synthase (NADPH) small chain: BZ17_3099.
* L-Glutamine + 2-Oxoglutarate => L-Glutamate. 2 L-Glutamate + NADP+ <=> L-Glutamine + 2-Oxoglutarate + NADPH + H+ (R00114, EC 1.4.1.13). Catalysed by glutamate synthase (NADPH) large chain: BZ17_3100; glutamate synthase (NADPH) small chain: BZ17_3099.
* L-Glutamate => L-Glutamine. ATP + L-Glutamate + Ammonia <=> ADP + Orthophosphate + L-Glutamine (R00253, EC 6.3.1.2). Catalysed by glutamine synthetase: glnA (BZ17_2571).
* L-Glutamine => Ammonia + L-Glutamate. L-Glutamine + H2O <=> L-Glutamate + Ammonia (R00256, EC 3.5.1.2, 6.3.5.5). Catalysed by glutaminase: glsA (BZ17_3389), glsA (BZ17_534); carbamoyl-phosphate synthase large subunit: carB (BZ17_1932); carbamoyl-phosphate synthase small subunit: carA (BZ17_1933).
* L-Glutamine => Carbamoyl phosphate. 2 ATP + L-Glutamine + HCO3- + H2O <=> 2 ADP + Orthophosphate + L-Glutamate + Carbamoyl phosphate (R00575, EC 6.3.5.5). Catalysed by carbamoyl-phosphate synthase large subunit: carB; carbamoyl-phosphate synthase small subunit: carA.
* 2-Oxoglutaramate => 2-Oxoglutarate. 2-Oxoglutaramate + H2O <=> 2-Oxoglutarate + Ammonia (R00269, EC 3.5.1.3). Catalysed by omega-amidase: BZ17_1674.
* L-Glutamine => D-Glucosamine 6-phosphate. L-Glutamine + D-Fructose 6-phosphate <=> L-Glutamate + D-Glucosamine 6-phosphate (R00768, EC 2.6.1.16). Catalysed by glutamine---fructose-6-phosphate transaminase (isomerizing): glmS (BZ17_2611).
* L-Glutamine => 5-Phosphoribosylamine. 5-Phosphoribosylamine + Diphosphate + L-Glutamate <=> L-Glutamine + 5-Phospho-alpha-D-ribose 1-diphosphate + H2O (R01072, EC 2.4.2.14). Catalysed by amidophosphoribosyltransferase: purF (BZ17_4027).
* (S)-1-Pyrroline-5-carboxylate <=> L-Glutamate. (S)-1-Pyrroline-5-carboxylate + NAD+ + 2 H2O <=> L-Glutamate + NADH + H+ (R00707, EC 1.2.1.88). Catalysed by RHH-type transcriptional regulator, proline utilization regulon repressor / proline dehydrogenase / delta 1-pyrroline-5-carboxylate dehydrogenase: BZ17_778.
* (S)-1-Pyrroline-5-carboxylate <=> L-Glutamate. (S)-1-Pyrroline-5-carboxylate + NADP+ + 2 H2O <=> L-Glutamate + NADPH + H+ (R00708, EC 1.2.1.88). Catalysed by RHH-type transcriptional regulator, proline utilization regulon repressor / proline dehydrogenase / delta 1-pyrroline-5-carboxylate dehydrogenase: BZ17_778.
* L-Alanine <=> Pyruvate. L-Alanine + 2-Oxoglutarate <=> Pyruvate + L-Glutamate (R00258, EC 2.6.1.2). Catalysed by alanine-synthesizing transaminase: BZ17_4049.
* 2-Oxosuccinamate => Oxaloacetate. 2-Oxosuccinamate + H2O <=> Oxaloacetate + Ammonia (R00348, EC 3.5.1.3). Catalysed by omega-amidase: BZ17_1674.
* L-Aspartate <=> Oxaloacetate. L-Aspartate + 2-Oxoglutarate <=> Oxaloacetate + L-Glutamate (R00355, EC 2.6.1.1). Catalysed by aspartate aminotransferase: aspC (BZ17_1083).
* L-Aspartate => Oxaloacetate. L-Aspartate + H2O + Oxygen <=> Oxaloacetate + Ammonia + Hydrogen peroxide (R00357, EC 1.4.3.16). Catalysed by L-aspartate oxidase: nadB (BZ17_3733).
* L-Aspartate => L-Asparagine. ATP + L-Aspartate + Ammonia <=> AMP + Diphosphate + L-Asparagine (R00483, EC 6.3.1.1). Catalysed by aspartate--ammonia ligase: asnA (BZ17_2596).
* L-Asparagine => L-Aspartate. L-Asparagine + H2O <=> L-Aspartate + Ammonia (R00485, EC 3.5.1.1). Catalysed by L-asparaginase: ansB (BZ17_1107), ansA (BZ17_377).
* L-Aspartate => Fumarate. L-Aspartate <=> Fumarate + Ammonia (R00490, EC 4.3.1.1). Catalysed by aspartate ammonia-lyase: aspA (BZ17_2167).
* L-Aspartate <=> L-Asparagine. ATP + L-Aspartate + L-Glutamine + H2O <=> AMP + Diphosphate + L-Asparagine + L-Glutamate (R00578, EC 6.3.5.4). Catalysed by asparagine synthase (glutamine-hydrolysing): asnB (BZ17_1422).
* L-Aspartate => N6-(1,2-Dicarboxyethyl)-AMP. GTP + IMP + L-Aspartate <=> GDP + Orthophosphate + N6-(1,2-Dicarboxyethyl)-AMP (R01135, EC 6.3.4.4). Catalysed by adenylosuccinate synthase: purA (BZ17_2134).
* N6-(1,2-Dicarboxyethyl)-AMP => Fumarate. N6-(1,2-Dicarboxyethyl)-AMP <=> Fumarate + AMP (R01083, EC 4.3.2.2). Catalysed by adenylosuccinate lyase: purB (BZ17_18).
* L-Aspartate => N-Carbamoyl-L-aspartate. Carbamoyl phosphate + L-Aspartate <=> Orthophosphate + N-Carbamoyl-L-aspartate (R01397, EC 2.1.3.2). Catalysed by aspartate carbamoyltransferase catalytic subunit: pyrB (BZ17_3070); aspartate carbamoyltransferase regulatory subunit: pyrI (BZ17_3069).
* L-Aspartate => N-(L-Arginino)succinate. ATP + L-Citrulline + L-Aspartate <=> AMP + Diphosphate + N-(L-Arginino)succinate (R01954, EC 6.3.4.5). Catalysed by argininosuccinate synthase: argG (BZ17_933).
* N-(L-Arginino)succinate => Fumarate. N-(L-Arginino)succinate <=> Fumarate + L-Arginine (R01086, EC 4.3.2.1). Catalysed by argininosuccinate lyase: argH (BZ17_2484).

Name of this pathway: Alanine, aspartate and glutamate metabolism - Yersinia pseudotuberculosis IP 32953 (serotype 1)
KEGG pathway ypo00250
Class: Metabolism > Amino acid metabolism
